ammonia assimilation cycle II in Roseicyclus elongatus
Subsystem of Roseibacterium-elongatum (paromita98/RECONSTRUCTION-OF-GENOME-SCALE-METABOLIC-MODEL), a genome-scale metabolic model of Roseicyclus elongatus. It holds 4 reactions and 2 genes.

reaction | equation | compartment | EC | gene rule | PMID
rxn31278_c0: glutamine synthetase, putative | NH3 + ATP + Undecaprenyl-diphospho-N-acetylmuramoyl-(N-acetylglucosamine)-L-alanyl-D-glutamyl-L-lysyl-D-alanyl-D-alanine → Phosphate + H+ + ADP + Undecaprenyl-diphospho-N-acetylmuramoyl-(N-acetylglucosamine)-L-alanyl-D-glutaminyl-L-lysyl-D-alanyl-D-alanine | cytosol | 6.3.1.2 | NZ_CP004372_1_3327982_3329277 | -
rxn31279_c0: glutamine synthetase, putative | NH3 + ATP + Undecaprenyl-diphospho-N-acetylmuramoyl--N-acetylglucosamine-L-ala-D-glu-meso-2-6-diaminopimeloyl-D-ala-D-ala → Phosphate + H+ + ADP + Undecaprenyl-diphospho-N-acetylmuramoyl-(N-acetylglucosamine)-L-alanyl-D-glutaminyl-meso-2,6-diaminopimeloyl-D-alanyl-D-alanine | cytosol | 6.3.1.2 | NZ_CP004372_1_3327982_3329277 | -
rxn00187_c0: L-Glutamate:ammonia ligase (ADP-forming) | NH3 + ATP + L-Glutamate → Phosphate + H+ + ADP + L-Glutamine | cytosol | 6.3.1.2 | NZ_CP004372_1_3327982_3329277 | -
rxn05760_c0: L-Glutamate:ferredoxin oxidoreductase (transaminating) | 2 H+ + 2-Oxoglutarate + L-Glutamine + 2 Reducedferredoxin → 2 L-Glutamate + 2 Oxidizedferredoxin | cytosol | 1.4.7.1 | NZ_CP004372_1_1006310_1001895 | -

Genes: NZ_CP004372_1_3327982_3329277, NZ_CP004372_1_1006310_1001895